Valine, leucine and isoleucine biosynthesis in Nitrosomonas sp. AL212
Subsystem of Path2Models BMID000000140529, a genome-scale metabolic model of Nitrosomonas sp. AL212. It holds 24 reactions and 20 genes.
The model assigns no subsystems; reactions are grouped by the KEGG pathway of their KEGG reaction, so a group may be only a fragment of its pathway. Arrows are two-way because the pipeline did not curate directions.

reaction | equation | compartment | EC | gene rule | PMID
R03898 | H2O + citraconate(2-) <-> D-erythro-3-methylmalate(2-) | intracellular | 4.2.1.35 | NAL212_0971 or NAL212_0972 | -
(2R,3S)-3-methylmalate:NAD+ oxidoreductase | NADH(2-) + CO(2) + 2-oxobutanoate <-> D-erythro-3-methylmalate(2-) + NAD(+) | intracellular | 1.1.1.85, 1.1.1.n5 | NAL212_0973 | -
3-Isopropylmalate:NAD+ oxidoreductase | H(+) + NADH(2-) + (2S)-2-isopropyl-3-oxosuccinate(2-) <-> NAD(+) + (2R,3S)-3-isopropylmalate(2-) | intracellular | 1.1.1.85 | NAL212_0973 or MetaCyc_GHZ8_821_MONOMER | -
3-Isopropylmalate hydro-lyase | (2R,3S)-3-isopropylmalate(2-) <-> 2-isopropylmaleate(2-) + H2O | intracellular | 4.2.1.33 | NAL212_0971 or NAL212_0972 or MetaCyc_GHZ8_820_MONOMER or MetaCyc_GHZ8_819_MONOMER | -
2-Isopropylmalate hydro-lyase | (2S)-2-isopropylmalate(2-) <-> 2-isopropylmaleate(2-) + H2O | intracellular | 4.2.1.33 | NAL212_0971 or NAL212_0972 or MetaCyc_GHZ8_820_MONOMER or MetaCyc_GHZ8_819_MONOMER | -
L-leucine:NAD+ oxidoreductase (deaminating) | H(+) + NADH(2-) + NH4(+) + 4-methyl-2-oxopentanoate <-> L-leucine zwitterion + H2O + NAD(+) | intracellular | 1.4.1.9 | NAL212_0855 | -
L-Leucine:2-oxoglutarate aminotransferase | 4-methyl-2-oxopentanoate + L-glutamate <-> L-leucine zwitterion + 2-oxoglutarate | intracellular | 2.6.1.42, 2.6.1.6, 2.6.1.67 | NAL212_0855 or MetaCyc_GHZ8_701_MONOMER | -
L-Valine:2-oxoglutarate aminotransferase | 3-methyl-2-oxobutanoate + L-glutamate <-> L-valine zwitterion + 2-oxoglutarate | intracellular | 2.6.1.42, 2.6.1.6 | NAL212_0855 or NAL212_1611 or MetaCyc_GHZ8_701_MONOMER | -
L-Isoleucine:2-oxoglutarate aminotransferase | 2-oxoglutarate + L-isoleucine zwitterion <-> (S)-3-methyl-2-oxovalerate + L-glutamate | intracellular | 2.6.1.42, 2.6.1.67 | NAL212_0855 or MetaCyc_GHZ8_701_MONOMER | -
(R)-2,3-Dihydroxy-3-methylpentanoate hydro-lyase | H2O + (S)-3-methyl-2-oxovalerate <-> (2R,3R)-2,3-dihydroxy-3-methylpentanoate | intracellular | 4.2.1.9 | NAL212_2332 or MetaCyc_GHZ8_2201_MONOMER | -
(R)-2,3-Dihydroxy-3-methylpentanoate:NADP+ oxidoreductase (isomerizing) | H(+) + (R)-3-hydroxy-3-methyl-2-oxopentanoate + NADPH <-> (2R,3R)-2,3-dihydroxy-3-methylpentanoate + NADP(+) | intracellular | 1.1.1.86 | NAL212_2183 | -
(R)-2,3-Dihydroxy-3-methylbutanoate:NADP+ oxidoreductase (isomerizing) | H(+) + 3-hydroxy-3-methyl-2-oxobutanoate + NADPH <-> NADP(+) + 2,3-dihydroxy-3-methylbutanoate | intracellular | 1.1.1.86 | NAL212_2183 | -
2,3-Dihydroxy-3-methylbutanoate hydro-lyase | 2,3-dihydroxy-3-methylbutanoate <-> H2O + 3-methyl-2-oxobutanoate | intracellular | 4.2.1.9 | NAL212_2332 or MetaCyc_GHZ8_2201_MONOMER | -
acetyl-CoA:3-methyl-2-oxobutanoate C-acetyltransferase (thioester-hydrolysing, carboxymethyl-forming) | H2O + acetyl-CoA(4-) + 3-methyl-2-oxobutanoate <-> H(+) + CoA + (2S)-2-isopropylmalate(2-) | intracellular | 2.3.3.13, 4.1.3.12 | NAL212_2180 or MetaCyc_GHZ8_2049_MONOMER | -
L-Valine:pyruvate aminotransferase | 3-methyl-2-oxobutanoate + L-alanine zwitterion <-> L-valine zwitterion + pyruvate | intracellular | 2.6.1.66 | NAL212_1611 or NAL212_0855 | -
pyruvate:2-oxobutanoate acetaldehydetransferase (decarboxylating) | H(+) + 2-oxobutanoate + pyruvate <-> (S)-2-hydroxy-2-ethyl-3-oxobutanoate + CO(2) | intracellular | 2.2.1.6, 4.1.3.18 | NAL212_2184 or NAL212_2185 or MetaCyc_GHZ8_2053_MONOMER or MetaCyc_GHZ8_2054_MONOMER | -
(S)-2-Aceto-2-hydroxybutanoate:NADP+ oxidoreductase (isomerizing) | (S)-2-hydroxy-2-ethyl-3-oxobutanoate <-> (R)-3-hydroxy-3-methyl-2-oxopentanoate | intracellular | 1.1.1.86, 5.4.99.3 | NAL212_2183 | -
pyruvate:pyruvate acetaldehydetransferase (decarboxylating) | H(+) + 2 pyruvate <-> CO(2) + 2-acetyllactate | intracellular | 2.2.1.6, 4.1.3.18 | NAL212_2184 or NAL212_2185 or MetaCyc_GHZ8_2053_MONOMER or MetaCyc_GHZ8_2054_MONOMER | -
2-Acetolactate methylmutase | 3-hydroxy-3-methyl-2-oxobutanoate <-> 2-acetyllactate | intracellular | 1.1.1.86, 5.4.99.3 | NAL212_2183 | -
R01652 | H(+) + (2S)-2-isopropyl-3-oxosuccinate(2-) <-> CO(2) + 4-methyl-2-oxopentanoate | intracellular | 1.1.1.85 | NAL212_0973 | -
L-Valine:NAD+ oxidoreductase(deaminating) | H(+) + NADH(2-) + NH4(+) + 3-methyl-2-oxobutanoate <-> L-valine zwitterion + H2O + NAD(+) | intracellular | 1.4.1.23, 1.4.1.9 | NAL212_0855 or NAL212_1611 | -
L-Isoleucine:NAD+ oxidoreductase(deaminating) | H2O + L-isoleucine zwitterion + NAD(+) <-> H(+) + NADH(2-) + NH4(+) + (S)-3-methyl-2-oxovalerate | intracellular | 1.4.1.9 | NAL212_0855 | -
L-threonine ammonia-lyase (2-oxobutanoate-forming) | NH4(+) + 2-oxobutanoate <-> L-threonine zwitterion | intracellular | 4.3.1.19 | NAL212_0412 or MetaCyc_GHZ8_249_MONOMER | -
(R)-2-Methylmalate hydro-lyase | H2O + citraconate(2-) <-> D-citramalate(2-) | intracellular | 4.2.1.35 | NAL212_0971 or NAL212_0972 | -